Pentose and glucuronate interconversions in an organism or community that the file does not name
Subsystem of 6D03 (sirno/niche_expansion_data), a genome-scale metabolic model of an organism or community that the file does not name. It holds 3 reactions and 4 genes.
The model file names no subsystems; reactions are grouped by the subsystem or pathway that their identifiers have in BiGG, VMH, KEGG or MetaCyc, so a group may be only a fragment of its pathway.

reaction | equation | compartment | EC | gene rule | PMID
Rbtt2: Ribitol transport in via proton symporter | H+ [extracellular space] + Ribitol [extracellular space] → H+ [cytosol] + Ribitol [cytosol] | several | - | - | -
RBTDG: Ribitol dehydrogenase | NAD+ + Ribitol ⇌ H+ + NADH + D-Ribulose | cytosol | 1.1.1.56 | SEED_fig_666_1451_peg_902 | -
RBK_Dr: RBK Dr | ATP + D-Ribulose → ADP + H+ + D-Ribulose 5-phosphate | cytosol | 2.7.1.16, 2.7.1.47 | SEED_fig_666_1451_peg_2321 or SEED_fig_666_1451_peg_2322 or SEED_fig_666_1451_peg_901 | -